Amino sugar and nucleotide sugar metabolism in Bacteroidales bacterium UBA3290
Subsystem of 1950478.0 (lanl/friendlyNets), a genome-scale metabolic model of Bacteroidales bacterium UBA3290. It holds 9 reactions and 6 genes.
The model file names no subsystems; reactions are grouped by the subsystem or pathway that their identifiers have in BiGG, VMH, KEGG or MetaCyc, so a group may be only a fragment of its pathway.

reaction | equation | compartment | EC | gene rule | PMID
rxn01485_c0: D-Glucosamine 1-phosphate 1,6-phosphomutase | D-Glucosamine1-phosphate ⇌ D-Glucosamine phosphate | cytosol | 5.4.2.10 | MDA3823099.1 or MDA3822558.1 | -
rxn00552_c0: D-glucosamine-6-phosphate aminohydrolase (ketol isomerizing) | H2O + D-Glucosamine phosphate → NH3 + D-fructose-6-phosphate | cytosol | 3.5.99.6 | MDA3823893.1 | -
rxn01505_c0: N-Acetyl-D-glucosamine 1-phosphate 1,6-phosphomutase | N-Acetyl-D-glucosamine 6-phosphate → N-Acetyl-D-glucosamine1-phosphate | cytosol | 5.4.2.3 | - | -
rxn00293_c0: UTP:N-acetyl-alpha-D-glucosamine-1-phosphate uridylyltransferase | UTP + N-Acetyl-D-glucosamine1-phosphate → PPi + UDP-N-acetylglucosamine | cytosol | 2.7.7.23 | - | -
rxn00292_c0: UDP-N-acetyl-D-glucosamine 2-epimerase | UDP-N-acetylglucosamine + H2O → UDP + N-Acetyl-D-mannosamine | cytosol | 3.2.1.183, 5.1.3.14 | MDA3824006.1 | -
rxn00297_c0: UDP-N-acetyl-D-glucosamine 2-epimerase | UDP-N-acetylglucosamine ⇌ UDP-N-acetyl-D-mannosamine | cytosol | 5.1.3.14 | MDA3824006.1 | -
rxn00461_c0: Phosphoenolpyruvate:UDP-N-acetyl-D-glucosamine 1-carboxyvinyl-transferase | UDP-N-acetylglucosamine + Phosphoenolpyruvate → UDP-N-acetylglucosamine enolpyruvate + Phosphate | cytosol | 2.5.1.7 | MDA3821139.1 | -
rxn02285_c0: UDP-N-acetylmuramate:NADP+ oxidoreductase | NADPH + H+ + UDP-N-acetylglucosamine enolpyruvate → UDP-MurNAc + NADP | cytosol | 1.1.1.158, 1.3.1.98 | - | -
rxn00298_c0: UDP-N-acetyl-D-glucosamine:NAD+ 6-oxidoreductase | H2O + 2 NAD + UDP-N-acetylglucosamine ⇌ UDP-N-acetyl-D-glucosaminouronate + 2 NADH + 3 H+ | cytosol | 1.1.1.136 | MDA3821080.1 | -

Genes: MDA3824006.1, MDA3823893.1, MDA3821139.1, MDA3821080.1, MDA3823099.1, MDA3822558.1